One subsystem of Escherichia_coli_K12_SEED_model (yw595/SEED), a genome-scale metabolic model of Escherichia coli K-12: 25 reactions and 20 genes.
The model file names no subsystems; reactions are grouped by the subsystem or pathway that their identifiers have in BiGG, VMH, KEGG or MetaCyc, so a group may be only a fragment of its pathway.

1. L-O-Phosphoserine phosphohydrolase, EC 3.1.3.3
   H2O + phosphoserine => Phosphate + L-Serine + H+  (cytosol)
   Genes: aphA

2. 5,10-Methylenetetrahydrofolate:glycine hydroxymethyltransferase, EC 2.1.2.1
   H2O + Glycine + 5-10-Methylenetetrahydrofolate <=> L-Serine + Tetrahydrofolate  (cytosol)
   Genes: glyA

3. L-serine ammonia-lyase, EC 4.3.1.15
   L-Serine => NH3 + Pyruvate  (cytosol)
   Genes: b4471orb1814orb2797orb3708

4. L-Serine hydro-lyase (adding indoleglycerol-phosphate), EC 4.2.1.20
   L-Serine + Indoleglycerol phosphate <=> H2O + L-Tryptophan + Glyceraldehyde3-phosphate  (cytosol)
   Genes: b1260andb1261

5. Aminoacetone:oxygen oxidoreductase(deaminating)(flavin-containing), EC 1.4.3.4
   H2O + O2 + Aminoacetone => NH3 + H2O2 + 2-Oxopropanal  (cytosol)
   Genes: unknown gene

6. ATP:L-aspartate 4-phosphotransferase, EC 2.7.2.4
   ATP + L-Aspartate + H+ <=> ADP + 4-Phospho-L-aspartate  (cytosol)
   Genes: b0002orb3940orb4024

7. L-Aspartate-4-semialdehyde:NADP+ oxidoreductase (phosphorylating), EC 1.2.1.11
   NADPH + 4-Phospho-L-aspartate => NADP + Phosphate + L-Aspartate4-semialdehyde  (cytosol)
   Genes: asd

8. L-Homoserine:NADP+ oxidoreductase, EC 1.1.1.3
   NADP + L-Homoserine <=> NADPH + H+ + L-Aspartate4-semialdehyde  (cytosol)
   Genes: b3940orb0002

9. p-cumic alcohol:NAD+ oxidoreductase, EC 1.2.1.8
   H2O + NAD + Betaine aldehyde <=> NADH + 2 H+ + BET  (cytosol)
   Genes: betB

10. p-Cumic alcohol:NADP+ oxidoreductase, EC 1.2.1.8
   H2O + NADP + Betaine aldehyde <=> NADPH + 2 H+ + BET  (cytosol)
   Genes: betB

11. ATP:(R)-glycerate 3-phosphotransferase, EC 2.7.1.31
   ATP + Glycerate <=> ADP + 3-Phosphoglycerate  (cytosol)
   Genes: glxK

12. 3-Phospho-D-glycerate:NAD+ 2-oxidoreductase, EC 1.1.1.95
   NAD + 3-Phosphoglycerate <=> NADH + H+ + 3-Phosphonooxypyruvate  (cytosol)
   Genes: serA

13. 3-Phosphoserine:2-oxoglutarate aminotransferase, EC 2.6.1.52
   2-Oxoglutarate + phosphoserine <=> L-Glutamate + 3-Phosphonooxypyruvate  (cytosol)
   Genes: serC

14. D-Glycerate:NADP+ 2-oxidoreductase, EC 1.1.1.26
   NAD + Glycerate <=> NADH + H+ + Hydroxypyruvate  (cytosol)
   Genes: b1033orb3553

15. D-Glycerate:NADP+ 2-oxidoreductase, EC 1.1.1.79
   NADP + Glycerate <=> NADPH + H+ + Hydroxypyruvate  (cytosol)
   Genes: b1033orb3553

16. ATP:L-homoserine O-phosphotransferase, EC 2.7.1.39
   ATP + L-Homoserine <=> ADP + O-Phospho-L-homoserine  (cytosol)
   Genes: thrB

17. O-Phospho-L-homoserine phospho-lyase (adding water), EC 4.2.99.2
   H2O + O-Phospho-L-homoserine => Phosphate + H+ + L-Threonine  (cytosol)
   Genes: thrC

18. L-Threonine acetaldehyde-lyase, EC 4.1.2.5
   L-Threonine <=> Glycine + Acetaldehyde  (cytosol)
   Genes: b2551orb0870

19. Succinyl-CoA:glycine C-succinyl-transferase(decarboxylating), EC 2.3.1.37
   Acetyl-CoA + Glycine <=> CoA + L-2-Amino-acetoacetate  (cytosol)
   Genes: kbl

20. L-Threonine:NAD+ oxidoreductase, EC 1.1.1.103
   NAD + L-Threonine <=> NADH + H+ + L-2-Amino-acetoacetate  (cytosol)
   Genes: tdh

21. L-Allothreonine acetaldehyde-lyase, EC 4.1.2.5
   L-Allothreonine <=> Glycine + Acetaldehyde  (cytosol)
   Genes: b2551orb0870

22. L-threonine ammonia-lyase, EC 4.3.1.19
   L-Threonine => NH3 + 2-Oxobutyrate  (cytosol)
   Genes: b3117orb1814orb2797orb3772

23. L-O-Phosphoserine phosphohydrolase, EC 3.1.3.3
   H2O + phosphoserine => Phosphate + L-Serine + H+  (cytosol)
   Genes: aphA

24. Sarcosine:oxygen oxidoreductase (demethylating), EC 1.5.3.1
   H2O + O2 + Sarcosine => H2O2 + Glycine + Formaldehyde  (cytosol)
   Genes: solA

25. D-serine ammonia-lyase, EC 4.3.1.18
   D-Serine => NH3 + Pyruvate  (cytosol)
   Genes: dsdA

Subsystem: Glycine, serine and threonine metabolism